One subsystem of akk_GCF_000020225.1 (Zhangjyfree/fast-mic-manuscript), a genome-scale metabolic model of an organism or community that the file does not name: 40 reactions and 12 genes.

reaction | equation | compartment | EC | gene rule | PMID
2-phospho-D-glycerate hydro-lyase (phosphoenolpyruvate-forming) | 2-Phospho-D-glycerate <=> H2O + Phosphoenolpyruvate | cytosol | 4.2.1.11 | NC_010655_1_1186 or NC_010655_1_847 | -
ATP:pyruvate 2-O-phosphotransferase | H+ + ADP + Phosphoenolpyruvate => Pyruvate + ATP | cytosol | 2.7.1.40 | NC_010655_1_434 | -
GTP:pyruvate 2-O-phosphotransferase | H+ + Phosphoenolpyruvate + GDP => Pyruvate + GTP | cytosol | 2.7.1.40 | NC_010655_1_434 | -
CTP:pyruvate 2-O-phosphotransferase | H+ + Phosphoenolpyruvate + CDP => Pyruvate + CTP | cytosol | 2.7.1.40 | NC_010655_1_434 | -
CTP:D-fructose-6-phosphate 1-phosphotransferase | CTP + D-fructose-6-phosphate => H+ + CDP + D-fructose-1,6-bisphosphate | cytosol | 2.7.1.11 | NC_010655_1_1483 or NC_010655_1_211 | -
D-fructose-1,6-bisphosphate D-glyceraldehyde-3-phosphate-lyase (glycerone-phosphate-forming) | D-fructose-1,6-bisphosphate <=> Glycerone-phosphate + Glyceraldehyde3-phosphate | cytosol | 4.1.2.13 | NC_010655_1_726 | -
D-glyceraldehyde-3-phosphate aldose-ketose-isomerase | Glyceraldehyde3-phosphate <=> Glycerone-phosphate | cytosol | 5.3.1.1 | NC_010655_1_567 | -
Sedoheptulose 1,7-bisphosphate D-glyceraldehyde-3-phosphate-lyase | Sedoheptulose 1,7-bisphosphate <=> Glycerone-phosphate + D-Erythrose4-phosphate | cytosol | 4.1.2.13 | NC_010655_1_726 | -
D-Fructose 1-phosphate D-glyceraldehyde-3-phosphate-lyase | D-fructose-1-phosphate <=> Glycerone-phosphate + D-Glyceraldehyde | cytosol | 4.1.2.13 | NC_010655_1_726 | -
beta-D-fructose-1,6-bisphosphate D-glyceraldehyde-3-phosphate-lyase (glycerone-phosphate-forming) | 1,6-di-O-phosphonato-beta-D-fructofuranose <=> Glycerone-phosphate + Glyceraldehyde3-phosphate | cytosol | 4.1.2.13 | NC_010655_1_726 | -
D-Glyceraldehyde-3-phosphate:NAD+ oxidoreductase(phosphorylating) | Phosphate + NAD + Glyceraldehyde3-phosphate <=> H+ + NADH + 1,3-Bisphospho-D-glycerate | cytosol | 1.2.1.12 | NC_010655_1_1417 | -
ATP:3-phospho-D-glycerate 1-phosphotransferase | ATP + 3-Phosphoglycerate <=> ADP + 1,3-Bisphospho-D-glycerate | cytosol | 2.7.2.3 | NC_010655_1_1418 | -
3-phospho-D-glycerate 1,2-phosphomutase | H+ + 1,3-Bisphospho-D-glycerate => DPG | cytosol | 5.4.2.11 | NC_010655_1_776 | -
2,3-bisphospho-D-glycerate 2-phosphohydrolase | H2O + DPG => Phosphate + 2 H+ + 3-Phosphoglycerate | cytosol | 5.4.2.11 | NC_010655_1_776 | -
2-Phospho-D-glycerate 2,3-phosphomutase | 2-Phospho-D-glycerate <=> 3-Phosphoglycerate | cytosol | 5.4.2.12 | NC_010655_1_311 or NC_010655_1_776 | -
CTP:Sedoheptulose 7-phosphate 1-phosphotransferase | CTP + Sedoheptulose7-phosphate => H+ + CDP + Sedoheptulose 1,7-bisphosphate | cytosol | 2.7.1.11 | NC_010655_1_1483 or NC_010655_1_211 | -
CTP:D-Tagatose 6-phosphate 1-phosphotransferase | CTP + D-Tagatose 6-phosphate => H+ + CDP + D-Tagatose 1,6-biphosphate | cytosol | 2.7.1.11 | NC_010655_1_1483 or NC_010655_1_211 | -
CTP:D-fructose-6-phosphate 1-phosphotransferase | CTP + 6-O-phosphonato-beta-D-fructofuranose => H+ + CDP + 1,6-di-O-phosphonato-beta-D-fructofuranose | cytosol | 2.7.1.11 | NC_010655_1_1483 or NC_010655_1_211 | -
UTP:pyruvate 2-O-phosphotransferase | H+ + UDP + Phosphoenolpyruvate => Pyruvate + UTP | cytosol | 2.7.1.40 | NC_010655_1_434 | -
UTP:D-fructose-6-phosphate 1-phosphotransferase | UTP + D-fructose-6-phosphate => H+ + UDP + D-fructose-1,6-bisphosphate | cytosol | 2.7.1.11 | NC_010655_1_1483 or NC_010655_1_211 | -
UTP:Sedoheptulose 7-phosphate 1-phosphotransferase | UTP + Sedoheptulose7-phosphate => H+ + UDP + Sedoheptulose 1,7-bisphosphate | cytosol | 2.7.1.11 | NC_010655_1_1483 or NC_010655_1_211 | -
UTP:D-Tagatose 6-phosphate 1-phosphotransferase | UTP + D-Tagatose 6-phosphate => H+ + UDP + D-Tagatose 1,6-biphosphate | cytosol | 2.7.1.11 | NC_010655_1_1483 or NC_010655_1_211 | -
UTP:D-fructose-6-phosphate 1-phosphotransferase | UTP + 6-O-phosphonato-beta-D-fructofuranose => H+ + UDP + 1,6-di-O-phosphonato-beta-D-fructofuranose | cytosol | 2.7.1.11 | NC_010655_1_1483 or NC_010655_1_211 | -
ITP:pyruvate 2-O-phosphotransferase | H+ + Phosphoenolpyruvate + IDP => Pyruvate + ITP | cytosol | 2.7.1.40 | NC_010655_1_434 | -
ITP:D-fructose-6-phosphate 1-phosphotransferase | ITP + D-fructose-6-phosphate => H+ + IDP + D-fructose-1,6-bisphosphate | cytosol | 2.7.1.11 | NC_010655_1_1483 or NC_010655_1_211 | -
ITP:Sedoheptulose 7-phosphate 1-phosphotransferase | ITP + Sedoheptulose7-phosphate => H+ + IDP + Sedoheptulose 1,7-bisphosphate | cytosol | 2.7.1.11 | NC_010655_1_1483 or NC_010655_1_211 | -
ITP:D-Tagatose 6-phosphate 1-phosphotransferase | ITP + D-Tagatose 6-phosphate => H+ + IDP + D-Tagatose 1,6-biphosphate | cytosol | 2.7.1.11 | NC_010655_1_1483 or NC_010655_1_211 | -
ITP:D-fructose-6-phosphate 1-phosphotransferase | ITP + 6-O-phosphonato-beta-D-fructofuranose => H+ + IDP + 1,6-di-O-phosphonato-beta-D-fructofuranose | cytosol | 2.7.1.11 | NC_010655_1_1483 or NC_010655_1_211 | -
dATP:pyruvate 2-O-phosphotransferase | H+ + Phosphoenolpyruvate + dADP => Pyruvate + dATP | cytosol | 2.7.1.40 | NC_010655_1_434 | -
dGTP:pyruvate 2-O-phosphotransferase | H+ + Phosphoenolpyruvate + dGDP => Pyruvate + dGTP | cytosol | 2.7.1.40 | NC_010655_1_434 | -
NTP:pyruvate O2-phosphotransferase | H+ + Phosphoenolpyruvate + NDP => Pyruvate + NTP | cytosol | 2.7.1.40 | NC_010655_1_434 | -
D-glucose-6-phosphate aldose-ketose-isomerase | D-glucose-6-phosphate <=> D-fructose-6-phosphate | cytosol | 5.3.1.9 | NC_010655_1_1985 | -
ATP:D-fructose-6-phosphate 1-phosphotransferase | ATP + D-fructose-6-phosphate => H+ + ADP + D-fructose-1,6-bisphosphate | cytosol | 2.7.1.11 | NC_010655_1_1483 or NC_010655_1_211 | -
beta-D-Glucose 6-phosphate ketol-isomerase | beta-D-Glucose 6-phosphate <=> D-fructose-6-phosphate | cytosol | 5.3.1.9 | NC_010655_1_1985 | -
ATP:Sedoheptulose 7-phosphate 1-phosphotransferase | ATP + Sedoheptulose7-phosphate => H+ + ADP + Sedoheptulose 1,7-bisphosphate | cytosol | 2.7.1.11 | NC_010655_1_1483 or NC_010655_1_211 | -
alpha-D-Glucose 6-phosphate ketol-isomerase | D-glucose-6-phosphate <=> beta-D-Glucose 6-phosphate | cytosol | 5.3.1.9 | NC_010655_1_1985 | -
ATP:D-tagatose-6-phosphate 1-phosphotransferase | ATP + D-Tagatose 6-phosphate => H+ + ADP + D-Tagatose 1,6-biphosphate | cytosol | 2.7.1.11 | NC_010655_1_1483 or NC_010655_1_211 | -
3-Phospho-D-erythronate hydro-lyase | 3-Phospho-D-erythronate <=> H2O + Phosphoenol-4-deoxy-3-tetrulosonate | cytosol | 4.2.1.11 | NC_010655_1_1186 or NC_010655_1_847 | -
alpha-D-Glucose 6-phosphate ketol-isomerase | 6-O-phosphonato-alpha-D-glucopyranose <=> 6-O-phosphonato-beta-D-fructofuranose | cytosol | 5.3.1.9 | NC_010655_1_1985 | -
ATP:D-fructose-6-phosphate 1-phosphotransferase | ATP + 6-O-phosphonato-beta-D-fructofuranose => H+ + ADP + 1,6-di-O-phosphonato-beta-D-fructofuranose | cytosol | 2.7.1.11 | NC_010655_1_1483 or NC_010655_1_211 | -

Subsystem: glycolysis III (from glucose)